A KEGG organism pathway
Organism: Lysinibacillus agricola (Prokaryotes > Bacteria > Bacilli > Lysinibacillus)
Projected from a reference pathway through KEGG orthologs, so not all of it need apply to this organism.

Reaction sequence 1
1) Acetyl-[acyl-carrier protein] + Malonyl-[acyl-carrier protein] => Acetoacetyl-[acp]. Acetyl-[acyl-carrier protein] + Malonyl-[acyl-carrier protein] <=> Acetoacetyl-[acp] + CO2 + Acyl-carrier protein (R04355, EC 2.3.1.179). Catalysed by 3-oxoacyl-[acyl-carrier-protein] synthase II: fabF (FJQ98_04440).
2) Acetoacetyl-[acp] => (3R)-3-Hydroxybutanoyl-[acyl-carrier protein]. (3R)-3-Hydroxybutanoyl-[acyl-carrier protein] + NADP+ <=> Acetoacetyl-[acp] + NADPH + H+ (R04533, EC 1.1.1.100). Catalysed by 3-oxoacyl-[acyl-carrier protein] reductase: FJQ98_04120, FJQ98_05110, FJQ98_05220, fabG (FJQ98_05950), FJQ98_06470, FJQ98_08855, FJQ98_09650, FJQ98_15175, FJQ98_15545, FJQ98_25195, FJQ98_26170.
3) (3R)-3-Hydroxybutanoyl-[acyl-carrier protein] => But-2-enoyl-[acyl-carrier protein]. (3R)-3-Hydroxybutanoyl-[acyl-carrier protein] <=> But-2-enoyl-[acyl-carrier protein] + H2O (R04428, EC 4.2.1.59). Catalysed by 3-hydroxyacyl-[acyl-carrier-protein] dehydratase: fabZ (FJQ98_03700), fabZ (FJQ98_12635).
4) But-2-enoyl-[acyl-carrier protein] => Butyryl-[acp]. Butyryl-[acp] + NAD+ <=> But-2-enoyl-[acyl-carrier protein] + NADH + H+ (R04429, EC 1.3.1.9). Catalysed by enoyl-[acyl-carrier protein] reductase I: FJQ98_08275. Alternatively: Butyryl-[acp] + NADP+ <=> But-2-enoyl-[acyl-carrier protein] + NADPH + H+ (R04430, EC 1.3.1.10). Catalysed by enoyl-[acyl-carrier protein] reductase I: FJQ98_08275.
5) Butyryl-[acp] + Malonyl-[acyl-carrier protein] => 3-Oxohexanoyl-[acp]. Butyryl-[acp] + Malonyl-[acyl-carrier protein] <=> 3-Oxohexanoyl-[acp] + CO2 + Acyl-carrier protein (R04952, EC 2.3.1.179). Catalysed by 3-oxoacyl-[acyl-carrier-protein] synthase II: fabF.
6) 3-Oxohexanoyl-[acp] => (3R)-3-Hydroxyhexanoyl-[acyl-carrier protein]. (3R)-3-Hydroxyhexanoyl-[acyl-carrier protein] + NADP+ <=> 3-Oxohexanoyl-[acp] + NADPH + H+ (R04953, EC 1.1.1.100). Catalysed by 3-oxoacyl-[acyl-carrier protein] reductase: FJQ98_04120, FJQ98_05110, FJQ98_05220, fabG, FJQ98_06470, FJQ98_08855, FJQ98_09650, FJQ98_15175, FJQ98_15545, FJQ98_25195, FJQ98_26170.
7) (3R)-3-Hydroxyhexanoyl-[acyl-carrier protein] => trans-Hex-2-enoyl-[acp]. (3R)-3-Hydroxyhexanoyl-[acyl-carrier protein] <=> trans-Hex-2-enoyl-[acp] + H2O (R04954, EC 4.2.1.59). Catalysed by 3-hydroxyacyl-[acyl-carrier-protein] dehydratase: fabZ.
8) trans-Hex-2-enoyl-[acp] => Hexanoyl-[acp]. Hexanoyl-[acp] + NAD+ <=> trans-Hex-2-enoyl-[acp] + NADH + H+ (R04955, EC 1.3.1.9). Catalysed by enoyl-[acyl-carrier protein] reductase I: FJQ98_08275. Alternatively: Hexanoyl-[acp] + NADP+ <=> trans-Hex-2-enoyl-[acp] + NADPH + H+ (R04956, EC 1.3.1.10). Catalysed by enoyl-[acyl-carrier protein] reductase I: FJQ98_08275.
9) Hexanoyl-[acp] + Malonyl-[acyl-carrier protein] => 3-Oxooctanoyl-[acp]. Hexanoyl-[acp] + Malonyl-[acyl-carrier protein] <=> 3-Oxooctanoyl-[acp] + CO2 + Acyl-carrier protein (R04957, EC 2.3.1.179). Catalysed by 3-oxoacyl-[acyl-carrier-protein] synthase II: fabF.
10) 3-Oxooctanoyl-[acp] => (3R)-3-Hydroxyoctanoyl-[acyl-carrier protein]. (3R)-3-Hydroxyoctanoyl-[acyl-carrier protein] + NADP+ <=> 3-Oxooctanoyl-[acp] + NADPH + H+ (R04536, EC 1.1.1.100). Catalysed by 3-oxoacyl-[acyl-carrier protein] reductase: FJQ98_04120, FJQ98_05110, FJQ98_05220, fabG, FJQ98_06470, FJQ98_08855, FJQ98_09650, FJQ98_15175, FJQ98_15545, FJQ98_25195, FJQ98_26170.
11) (3R)-3-Hydroxyoctanoyl-[acyl-carrier protein] => trans-Oct-2-enoyl-[acp]. (3R)-3-Hydroxyoctanoyl-[acyl-carrier protein] <=> trans-Oct-2-enoyl-[acp] + H2O (R04537, EC 4.2.1.59). Catalysed by 3-hydroxyacyl-[acyl-carrier-protein] dehydratase: fabZ.
12) trans-Oct-2-enoyl-[acp] => Octanoyl-[acp]. Octanoyl-[acp] + NAD+ <=> trans-Oct-2-enoyl-[acp] + NADH + H+ (R04958, EC 1.3.1.9). Catalysed by enoyl-[acyl-carrier protein] reductase I: FJQ98_08275. Alternatively: Octanoyl-[acp] + NADP+ <=> trans-Oct-2-enoyl-[acp] + NADPH + H+ (R04959, EC 1.3.1.10). Catalysed by enoyl-[acyl-carrier protein] reductase I: FJQ98_08275.
13) Octanoyl-[acp] + Malonyl-[acyl-carrier protein] => 3-Oxodecanoyl-[acp]. Octanoyl-[acp] + Malonyl-[acyl-carrier protein] <=> 3-Oxodecanoyl-[acp] + CO2 + Acyl-carrier protein (R04960, EC 2.3.1.179). Catalysed by 3-oxoacyl-[acyl-carrier-protein] synthase II: fabF.
14) 3-Oxodecanoyl-[acp] => (3R)-3-Hydroxydecanoyl-[acyl-carrier protein]. (3R)-3-Hydroxydecanoyl-[acyl-carrier protein] + NADP+ <=> 3-Oxodecanoyl-[acp] + NADPH (R04534, EC 1.1.1.100). Catalysed by 3-oxoacyl-[acyl-carrier protein] reductase: FJQ98_04120, FJQ98_05110, FJQ98_05220, fabG, FJQ98_06470, FJQ98_08855, FJQ98_09650, FJQ98_15175, FJQ98_15545, FJQ98_25195, FJQ98_26170.
15) (3R)-3-Hydroxydecanoyl-[acyl-carrier protein] => trans-Dec-2-enoyl-[acp]. (3R)-3-Hydroxydecanoyl-[acyl-carrier protein] <=> trans-Dec-2-enoyl-[acp] + H2O (R04535, EC 4.2.1.59). Catalysed by 3-hydroxyacyl-[acyl-carrier-protein] dehydratase: fabZ.
16) trans-Dec-2-enoyl-[acp] => Decanoyl-[acp]. Decanoyl-[acp] + NAD+ <=> trans-Dec-2-enoyl-[acp] + NADH + H+ (R04961, EC 1.3.1.9). Catalysed by enoyl-[acyl-carrier protein] reductase I: FJQ98_08275. Alternatively: Decanoyl-[acp] + NADP+ <=> trans-Dec-2-enoyl-[acp] + NADPH + H+ (R04962, EC 1.3.1.10). Catalysed by enoyl-[acyl-carrier protein] reductase I: FJQ98_08275.
17) Decanoyl-[acp] + Malonyl-[acyl-carrier protein] => 3-Oxododecanoyl-[acp]. Decanoyl-[acp] + Malonyl-[acyl-carrier protein] <=> 3-Oxododecanoyl-[acp] + CO2 + Acyl-carrier protein (R04963, EC 2.3.1.179). Catalysed by 3-oxoacyl-[acyl-carrier-protein] synthase II: fabF.
18) 3-Oxododecanoyl-[acp] => (3R)-3-Hydroxydodecanoyl-[acyl-carrier protein]. (3R)-3-Hydroxydodecanoyl-[acyl-carrier protein] + NADP+ <=> 3-Oxododecanoyl-[acp] + NADPH + H+ (R04964, EC 1.1.1.100). Catalysed by 3-oxoacyl-[acyl-carrier protein] reductase: FJQ98_04120, FJQ98_05110, FJQ98_05220, fabG, FJQ98_06470, FJQ98_08855, FJQ98_09650, FJQ98_15175, FJQ98_15545, FJQ98_25195, FJQ98_26170.
19) (3R)-3-Hydroxydodecanoyl-[acyl-carrier protein] => trans-Dodec-2-enoyl-[acp]. (3R)-3-Hydroxydodecanoyl-[acyl-carrier protein] <=> trans-Dodec-2-enoyl-[acp] + H2O (R04965, EC 4.2.1.59). Catalysed by 3-hydroxyacyl-[acyl-carrier-protein] dehydratase: fabZ.
20) trans-Dodec-2-enoyl-[acp] => Dodecanoyl-[acyl-carrier protein]. Dodecanoyl-[acyl-carrier protein] + NAD+ <=> trans-Dodec-2-enoyl-[acp] + NADH + H+ (R04724, EC 1.3.1.9). Catalysed by enoyl-[acyl-carrier protein] reductase I: FJQ98_08275. Alternatively: Dodecanoyl-[acyl-carrier protein] + NADP+ <=> trans-Dodec-2-enoyl-[acp] + NADPH + H+ (R04725, EC 1.3.1.10). Catalysed by enoyl-[acyl-carrier protein] reductase I: FJQ98_08275.
21) Dodecanoyl-[acyl-carrier protein] + Malonyl-[acyl-carrier protein] => 3-Oxotetradecanoyl-[acp]. Dodecanoyl-[acyl-carrier protein] + Malonyl-[acyl-carrier protein] <=> 3-Oxotetradecanoyl-[acp] + CO2 + Acyl-carrier protein (R04726, EC 2.3.1.179). Catalysed by 3-oxoacyl-[acyl-carrier-protein] synthase II: fabF.
22) 3-Oxotetradecanoyl-[acp] => (3R)-3-Hydroxytetradecanoyl-[acyl-carrier protein]. (3R)-3-Hydroxytetradecanoyl-[acyl-carrier protein] + NADP+ <=> 3-Oxotetradecanoyl-[acp] + NADPH + H+ (R04566, EC 1.1.1.100). Catalysed by 3-oxoacyl-[acyl-carrier protein] reductase: FJQ98_04120, FJQ98_05110, FJQ98_05220, fabG, FJQ98_06470, FJQ98_08855, FJQ98_09650, FJQ98_15175, FJQ98_15545, FJQ98_25195, FJQ98_26170.
23) (3R)-3-Hydroxytetradecanoyl-[acyl-carrier protein] => trans-Tetradec-2-enoyl-[acp]. (3R)-3-Hydroxytetradecanoyl-[acyl-carrier protein] <=> trans-Tetradec-2-enoyl-[acp] + H2O (R04568, EC 4.2.1.59). Catalysed by 3-hydroxyacyl-[acyl-carrier-protein] dehydratase: fabZ.
24) trans-Tetradec-2-enoyl-[acp] => Tetradecanoyl-[acp]. Tetradecanoyl-[acp] + NAD+ <=> trans-Tetradec-2-enoyl-[acp] + NADH + H+ (R04966, EC 1.3.1.9). Catalysed by enoyl-[acyl-carrier protein] reductase I: FJQ98_08275. Alternatively: Tetradecanoyl-[acp] + NADP+ <=> trans-Tetradec-2-enoyl-[acp] + NADPH + H+ (R04967, EC 1.3.1.10). Catalysed by enoyl-[acyl-carrier protein] reductase I: FJQ98_08275.
25) Tetradecanoyl-[acp] + Malonyl-[acyl-carrier protein] => 3-Oxohexadecanoyl-[acp]. Tetradecanoyl-[acp] + Malonyl-[acyl-carrier protein] <=> 3-Oxohexadecanoyl-[acp] + CO2 + Acyl-carrier protein (R04968, EC 2.3.1.179). Catalysed by 3-oxoacyl-[acyl-carrier-protein] synthase II: fabF.
26) 3-Oxohexadecanoyl-[acp] => (3R)-3-Hydroxypalmitoyl-[acyl-carrier protein]. (3R)-3-Hydroxypalmitoyl-[acyl-carrier protein] + NADP+ <=> 3-Oxohexadecanoyl-[acp] + NADPH + H+ (R04543, EC 1.1.1.100). Catalysed by 3-oxoacyl-[acyl-carrier protein] reductase: FJQ98_04120, FJQ98_05110, FJQ98_05220, fabG, FJQ98_06470, FJQ98_08855, FJQ98_09650, FJQ98_15175, FJQ98_15545, FJQ98_25195, FJQ98_26170.
27) (3R)-3-Hydroxypalmitoyl-[acyl-carrier protein] => trans-Hexadec-2-enoyl-[acp]. (3R)-3-Hydroxypalmitoyl-[acyl-carrier protein] <=> trans-Hexadec-2-enoyl-[acp] + H2O (R04544, EC 4.2.1.59). Catalysed by 3-hydroxyacyl-[acyl-carrier-protein] dehydratase: fabZ.
28) trans-Hexadec-2-enoyl-[acp] => Hexadecanoyl-[acp]. Hexadecanoyl-[acp] + NAD+ <=> trans-Hexadec-2-enoyl-[acp] + NADH + H+ (R04969, EC 1.3.1.9). Catalysed by enoyl-[acyl-carrier protein] reductase I: FJQ98_08275. Alternatively: Hexadecanoyl-[acp] + NADP+ <=> trans-Hexadec-2-enoyl-[acp] + NADPH + H+ (R04970, EC 1.3.1.10). Catalysed by enoyl-[acyl-carrier protein] reductase I: FJQ98_08275.

Reaction sequence 2 (genes listed for only part of it)
1) Acetyl-CoA => Malonyl-CoA. ATP + Acetyl-CoA + HCO3- <=> ADP + Orthophosphate + Malonyl-CoA (R00742, EC 6.4.1.2). Catalysed by acetyl-CoA carboxylase, biotin carboxylase subunit: FJQ98_02655, accC (FJQ98_18110); acetyl-CoA carboxylase carboxyl transferase subunit alpha: FJQ98_13665, FJQ98_21620; acetyl-CoA carboxylase carboxyl transferase subunit beta: FJQ98_13660, FJQ98_21625; acetyl-CoA carboxylase biotin carboxyl carrier protein: FJQ98_02665, accB (FJQ98_18115).
2) Malonyl-CoA => Malonyl-[acyl-carrier protein]. Malonyl-CoA + Acyl-carrier protein <=> CoA + Malonyl-[acyl-carrier protein] (R01626, EC 2.3.1.39). Catalysed by [acyl-carrier-protein] S-malonyltransferase: fabD (FJQ98_05945).
3) From the substrate of step 1: Acetyl-CoA => Acetyl-[acyl-carrier protein]. Reaction R01624. No gene is listed for this step.
4) Acetyl-[acyl-carrier protein] + Malonyl-[acyl-carrier protein] => Acetoacetyl-[acp]. Reaction R04355 (fabF), as in step 1 of reaction sequence 1.
  Alternative to steps 3-4: Acetyl-CoA + Malonyl-[acyl-carrier protein] => Acetoacetyl-[acp]. Acetyl-CoA + Malonyl-[acyl-carrier protein] <=> Acetoacetyl-[acp] + CoA + CO2 (R10707, EC 2.3.1.180). Catalysed by 3-oxoacyl-[acyl-carrier-protein] synthase III: FJQ98_04435.

Reaction sequence 3 (genes listed for only part of it)
1) Palmitoyl-CoA => trans-Hexadec-2-enoyl-CoA. Palmitoyl-CoA + FAD <=> trans-Hexadec-2-enoyl-CoA + FADH2 (R01279, EC 1.3.8.7). Catalysed by acyl-CoA dehydrogenase: FJQ98_02165, FJQ98_07475, FJQ98_14880.
2) trans-Hexadec-2-enoyl-CoA <=> (S)-3-Hydroxyhexadecanoyl-CoA. (S)-3-Hydroxyhexadecanoyl-CoA <=> trans-Hexadec-2-enoyl-CoA + H2O (R04738, EC 4.2.1.17). Catalysed by enoyl-CoA hydratase: FJQ98_13340, FJQ98_21305.
3) (S)-3-Hydroxyhexadecanoyl-CoA <=> 3-Oxopalmitoyl-CoA. Reaction R04737. No gene is listed for this step.
4) 3-Oxopalmitoyl-CoA <=> Tetradecanoyl-CoA + Acetyl-CoA. Tetradecanoyl-CoA + Acetyl-CoA <=> CoA + 3-Oxopalmitoyl-CoA (R03991, EC 2.3.1.16). Catalysed by acetyl-CoA acyltransferase: FJQ98_08430.
5) Tetradecanoyl-CoA => trans-Tetradec-2-enoyl-CoA. Tetradecanoyl-CoA + FAD <=> trans-Tetradec-2-enoyl-CoA + FADH2 (R03990, EC 1.3.8.7). Catalysed by acyl-CoA dehydrogenase: FJQ98_02165, FJQ98_07475, FJQ98_14880.
6) trans-Tetradec-2-enoyl-CoA <=> (S)-3-Hydroxytetradecanoyl-CoA. (S)-3-Hydroxytetradecanoyl-CoA <=> trans-Tetradec-2-enoyl-CoA + H2O (R04740, EC 4.2.1.17). Catalysed by enoyl-CoA hydratase: FJQ98_13340, FJQ98_21305.
7) (S)-3-Hydroxytetradecanoyl-CoA <=> 3-Oxotetradecanoyl-CoA. Reaction R04739. No gene is listed for this step.
8) 3-Oxotetradecanoyl-CoA <=> Lauroyl-CoA + Acetyl-CoA. Lauroyl-CoA + Acetyl-CoA <=> CoA + 3-Oxotetradecanoyl-CoA (R03858, EC 2.3.1.16). Catalysed by acetyl-CoA acyltransferase: FJQ98_08430.
9) Lauroyl-CoA => 2-trans-Dodecenoyl-CoA. Lauroyl-CoA + FAD <=> 2-trans-Dodecenoyl-CoA + FADH2 (R03857, EC 1.3.8.7). Catalysed by acyl-CoA dehydrogenase: FJQ98_02165, FJQ98_07475, FJQ98_14880.
10) 2-trans-Dodecenoyl-CoA <=> (S)-3-Hydroxydodecanoyl-CoA. (S)-3-Hydroxydodecanoyl-CoA <=> 2-trans-Dodecenoyl-CoA + H2O (R04170, EC 4.2.1.17). Catalysed by enoyl-CoA hydratase: FJQ98_13340, FJQ98_21305.
11) (S)-3-Hydroxydodecanoyl-CoA <=> 3-Oxododecanoyl-CoA. Reaction R04741. No gene is listed for this step.
12) 3-Oxododecanoyl-CoA <=> Decanoyl-CoA + Acetyl-CoA. Decanoyl-CoA + Acetyl-CoA <=> CoA + 3-Oxododecanoyl-CoA (R04742, EC 2.3.1.16). Catalysed by acetyl-CoA acyltransferase: FJQ98_08430.
13) Decanoyl-CoA => trans-Dec-2-enoyl-CoA. Decanoyl-CoA + FAD <=> trans-Dec-2-enoyl-CoA + FADH2 (R04754, EC 1.3.8.7). Catalysed by acyl-CoA dehydrogenase: FJQ98_02165, FJQ98_07475, FJQ98_14880.
14) trans-Dec-2-enoyl-CoA <=> (S)-Hydroxydecanoyl-CoA. (S)-Hydroxydecanoyl-CoA <=> trans-Dec-2-enoyl-CoA + H2O (R04744, EC 4.2.1.17). Catalysed by enoyl-CoA hydratase: FJQ98_13340, FJQ98_21305.
15) (S)-Hydroxydecanoyl-CoA <=> 3-Oxodecanoyl-CoA. Reaction R04743. No gene is listed for this step.
16) 3-Oxodecanoyl-CoA <=> Octanoyl-CoA + Acetyl-CoA. Octanoyl-CoA + Acetyl-CoA <=> CoA + 3-Oxodecanoyl-CoA (R03778, EC 2.3.1.16). Catalysed by acetyl-CoA acyltransferase: FJQ98_08430.
17) Octanoyl-CoA => trans-Oct-2-enoyl-CoA. Octanoyl-CoA + FAD <=> trans-Oct-2-enoyl-CoA + FADH2 (R03777, EC 1.3.8.7). Catalysed by acyl-CoA dehydrogenase: FJQ98_02165, FJQ98_07475, FJQ98_14880.
18) trans-Oct-2-enoyl-CoA <=> (S)-3-Hydroxyoctanoyl-CoA. (S)-3-Hydroxyoctanoyl-CoA <=> trans-Oct-2-enoyl-CoA + H2O (R04746, EC 4.2.1.17). Catalysed by enoyl-CoA hydratase: FJQ98_13340, FJQ98_21305.
19) (S)-3-Hydroxyoctanoyl-CoA <=> 3-Oxooctanoyl-CoA. Reaction R04745. No gene is listed for this step.
20) 3-Oxooctanoyl-CoA <=> Hexanoyl-CoA + Acetyl-CoA. Hexanoyl-CoA + Acetyl-CoA <=> CoA + 3-Oxooctanoyl-CoA (R04747, EC 2.3.1.16). Catalysed by acetyl-CoA acyltransferase: FJQ98_08430.
21) Hexanoyl-CoA => trans-Hex-2-enoyl-CoA. Hexanoyl-CoA + FAD <=> trans-Hex-2-enoyl-CoA + FADH2 (R04751, EC 1.3.8.1, 1.3.8.7). Catalysed by butyryl-CoA dehydrogenase: FJQ98_03445; acyl-CoA dehydrogenase: FJQ98_02165, FJQ98_07475, FJQ98_14880.
22) trans-Hex-2-enoyl-CoA <=> (S)-Hydroxyhexanoyl-CoA. Reaction R04749. No gene is listed for this step.
23) (S)-Hydroxyhexanoyl-CoA <=> 3-Oxohexanoyl-CoA. Reaction R04748. No gene is listed for this step.
24) 3-Oxohexanoyl-CoA <=> Butanoyl-CoA + Acetyl-CoA. Acetyl-CoA + Butanoyl-CoA <=> CoA + 3-Oxohexanoyl-CoA (R01177, EC 2.3.1.16, 2.3.1.9). Catalysed by acetyl-CoA C-acetyltransferase: FJQ98_03430, FJQ98_07025; acetyl-CoA acyltransferase: FJQ98_08430.
25) Butanoyl-CoA <=> Crotonoyl-CoA. Butanoyl-CoA + FAD <=> FADH2 + Crotonoyl-CoA (R01175, EC 1.3.8.1, 1.3.8.7). Catalysed by butyryl-CoA dehydrogenase: FJQ98_03445; acyl-CoA dehydrogenase: FJQ98_02165, FJQ98_07475, FJQ98_14880.
26) Crotonoyl-CoA <=> (S)-3-Hydroxybutanoyl-CoA. (S)-3-Hydroxybutanoyl-CoA <=> Crotonoyl-CoA + H2O (R03026, EC 4.2.1.17). Catalysed by enoyl-CoA hydratase: FJQ98_13340, FJQ98_21305.
27) (S)-3-Hydroxybutanoyl-CoA <=> Acetoacetyl-CoA. Reaction R01975. No gene is listed for this step.
28) Acetoacetyl-CoA <=> Acetyl-CoA. 2 Acetyl-CoA <=> CoA + Acetoacetyl-CoA (R00238, EC 2.3.1.16, 2.3.1.9). Catalysed by acetyl-CoA C-acetyltransferase: FJQ98_03430, FJQ98_07025; acetyl-CoA acyltransferase: FJQ98_08430.

Further reactions
  Hexadecanoic acid => Palmitoyl-CoA. ATP + Hexadecanoic acid + CoA <=> AMP + Palmitoyl-CoA + Diphosphate (R01280, EC 6.2.1.3). Catalysed by long-chain-fatty-acid---CoA ligase: FJQ98_21315, FJQ98_22825.
  Hexadecanoyl-[acp] => 3-Oxostearoyl-[acp]. Hexadecanoyl-[acp] + Malonyl-[acyl-carrier protein] <=> 3-Oxostearoyl-[acp] + Acyl-carrier protein + CO2 (R07762, EC 2.3.1.179). Catalysed by 3-oxoacyl-[acyl-carrier-protein] synthase II: fabF.
  3-Oxostearoyl-[acp] => (3R)-3-Hydroxyoctadecanoyl-[acyl-carrier protein]. 3-Oxostearoyl-[acp] + NADPH + H+ <=> (3R)-3-Hydroxyoctadecanoyl-[acyl-carrier protein] + NADP+ (R07763, EC 1.1.1.100). Catalysed by 3-oxoacyl-[acyl-carrier protein] reductase: FJQ98_04120, FJQ98_05110, FJQ98_05220, fabG, FJQ98_06470, FJQ98_08855, FJQ98_09650, FJQ98_15175, FJQ98_15545, FJQ98_25195, FJQ98_26170.
  (3R)-3-Hydroxyoctadecanoyl-[acyl-carrier protein] => (2E)-Octadecenoyl-[acp]. (3R)-3-Hydroxyoctadecanoyl-[acyl-carrier protein] <=> (2E)-Octadecenoyl-[acp] + H2O (R07764, EC 2.3.1.-, 4.2.1.-). Catalysed by 3-hydroxyacyl-[acyl-carrier-protein] dehydratase: fabZ.
  (2E)-Octadecenoyl-[acp] => Octadecanoyl-[acyl-carrier protein]. (2E)-Octadecenoyl-[acp] + NADH + H+ <=> Octadecanoyl-[acyl-carrier protein] + NAD+ (R07765, EC 1.3.1.9). Catalysed by enoyl-[acyl-carrier protein] reductase I: FJQ98_08275.

Name of this pathway: Fatty acid metabolism - Lysinibacillus agricola
KEGG pathway lagr01212
Class: Pathway map

Modules complete in this genome
  beta-Oxidation, acyl-CoA synthesis (M00086)
  Fatty acid biosynthesis, initiation (M00082)
  Fatty acid biosynthesis, elongation (M00083)
